# Lysophosphatidylcholine acyltransferase (TAZ1, UniProt Q06510) (part 11 of 42)

Organism: Saccharomyces cerevisiae S288C

## Reactions catalysed
MLCL(0:0/18:1(9Z)/20:0/22:1(9Z)) + PC(10:0/10:0) => CL(10:0/18:1(9Z)/20:0/22:1(9Z)) + LysoPC(10:0/0:0)
MLCL(0:0/18:1(9Z)/20:0/24:0) + PC(10:0/10:0) => CL(10:0/18:1(9Z)/20:0/24:0) + LysoPC(10:0/0:0)
MLCL(0:0/18:1(9Z)/20:0/24:1(11Z)) + PC(10:0/10:0) => CL(10:0/18:1(9Z)/20:0/24:1(11Z)) + LysoPC(10:0/0:0)
MLCL(0:0/18:1(9Z)/20:0/24:1(9Z)) + PC(10:0/10:0) => CL(10:0/18:1(9Z)/20:0/24:1(9Z)) + LysoPC(10:0/0:0)
MLCL(0:0/18:1(9Z)/20:1(11Z)/20:1(11Z)) + PC(10:0/10:0) => CL(10:0/18:1(9Z)/20:1(11Z)/20:1(11Z)) + LysoPC(10:0/0:0)
MLCL(0:0/18:1(9Z)/20:1(11Z)/20:1(13Z)) + PC(10:0/10:0) => CL(10:0/18:1(9Z)/20:1(11Z)/20:1(13Z)) + LysoPC(10:0/0:0)
MLCL(0:0/18:1(9Z)/20:1(11Z)/22:0) + PC(10:0/10:0) => CL(10:0/18:1(9Z)/20:1(11Z)/22:0) + LysoPC(10:0/0:0)
MLCL(0:0/18:1(9Z)/20:1(11Z)/22:1(11Z)) + PC(10:0/10:0) => CL(10:0/18:1(9Z)/20:1(11Z)/22:1(11Z)) + LysoPC(10:0/0:0)
MLCL(0:0/18:1(9Z)/20:1(11Z)/22:1(9Z)) + PC(10:0/10:0) => CL(10:0/18:1(9Z)/20:1(11Z)/22:1(9Z)) + LysoPC(10:0/0:0)
MLCL(0:0/18:1(9Z)/20:1(11Z)/24:0) + PC(10:0/10:0) => CL(10:0/18:1(9Z)/20:1(11Z)/24:0) + LysoPC(10:0/0:0)
MLCL(0:0/18:1(9Z)/20:1(11Z)/24:1(11Z)) + PC(10:0/10:0) => CL(10:0/18:1(9Z)/20:1(11Z)/24:1(11Z)) + LysoPC(10:0/0:0)
MLCL(0:0/18:1(9Z)/20:1(11Z)/24:1(9Z)) + PC(10:0/10:0) => CL(10:0/18:1(9Z)/20:1(11Z)/24:1(9Z)) + LysoPC(10:0/0:0)
MLCL(0:0/18:1(9Z)/20:1(13Z)/20:1(11Z)) + PC(10:0/10:0) => CL(10:0/18:1(9Z)/20:1(13Z)/20:1(11Z)) + LysoPC(10:0/0:0)
MLCL(0:0/18:1(9Z)/20:1(13Z)/20:1(13Z)) + PC(10:0/10:0) => CL(10:0/18:1(9Z)/20:1(13Z)/20:1(13Z)) + LysoPC(10:0/0:0)
MLCL(0:0/18:1(9Z)/20:1(13Z)/22:0) + PC(10:0/10:0) => CL(10:0/18:1(9Z)/20:1(13Z)/22:0) + LysoPC(10:0/0:0)
MLCL(0:0/18:1(9Z)/20:1(13Z)/22:1(11Z)) + PC(10:0/10:0) => CL(10:0/18:1(9Z)/20:1(13Z)/22:1(11Z)) + LysoPC(10:0/0:0)
MLCL(0:0/18:1(9Z)/20:1(13Z)/22:1(9Z)) + PC(10:0/10:0) => CL(10:0/18:1(9Z)/20:1(13Z)/22:1(9Z)) + LysoPC(10:0/0:0)
MLCL(0:0/18:1(9Z)/20:1(13Z)/24:0) + PC(10:0/10:0) => CL(10:0/18:1(9Z)/20:1(13Z)/24:0) + LysoPC(10:0/0:0)
MLCL(0:0/18:1(9Z)/20:1(13Z)/24:1(11Z)) + PC(10:0/10:0) => CL(10:0/18:1(9Z)/20:1(13Z)/24:1(11Z)) + LysoPC(10:0/0:0)
MLCL(0:0/18:1(9Z)/20:1(13Z)/24:1(9Z)) + PC(10:0/10:0) => CL(10:0/18:1(9Z)/20:1(13Z)/24:1(9Z)) + LysoPC(10:0/0:0)
MLCL(0:0/18:1(9Z)/22:0/22:0) + PC(10:0/10:0) => CL(10:0/18:1(9Z)/22:0/22:0) + LysoPC(10:0/0:0)
MLCL(0:0/18:1(9Z)/22:0/22:1(11Z)) + PC(10:0/10:0) => CL(10:0/18:1(9Z)/22:0/22:1(11Z)) + LysoPC(10:0/0:0)
MLCL(0:0/18:1(9Z)/22:0/22:1(9Z)) + PC(10:0/10:0) => CL(10:0/18:1(9Z)/22:0/22:1(9Z)) + LysoPC(10:0/0:0)
MLCL(0:0/18:1(9Z)/22:1(11Z)/22:1(11Z)) + PC(10:0/10:0) => CL(10:0/18:1(9Z)/22:1(11Z)/22:1(11Z)) + LysoPC(10:0/0:0)
MLCL(0:0/18:1(9Z)/22:1(11Z)/22:1(9Z)) + PC(10:0/10:0) => CL(10:0/18:1(9Z)/22:1(11Z)/22:1(9Z)) + LysoPC(10:0/0:0)
MLCL(0:0/18:1(9Z)/22:1(9Z)/22:1(11Z)) + PC(10:0/10:0) => CL(10:0/18:1(9Z)/22:1(9Z)/22:1(11Z)) + LysoPC(10:0/0:0)
MLCL(0:0/18:1(9Z)/22:1(9Z)/22:1(9Z)) + PC(10:0/10:0) => CL(10:0/18:1(9Z)/22:1(9Z)/22:1(9Z)) + LysoPC(10:0/0:0)
MLCL(0:0/20:0/10:0/20:0) + PC(10:0/10:0) => CL(10:0/20:0/10:0/20:0) + LysoPC(10:0/0:0)
MLCL(0:0/20:0/20:0/20:0) + PC(10:0/10:0) => CL(10:0/20:0/20:0/20:0) + LysoPC(10:0/0:0)
MLCL(0:0/20:0/20:0/20:1(11Z)) + PC(10:0/10:0) => CL(10:0/20:0/20:0/20:1(11Z)) + LysoPC(10:0/0:0)
MLCL(0:0/20:0/20:0/20:1(13Z)) + PC(10:0/10:0) => CL(10:0/20:0/20:0/20:1(13Z)) + LysoPC(10:0/0:0)
MLCL(0:0/20:0/20:0/22:0) + PC(10:0/10:0) => CL(10:0/20:0/20:0/22:0) + LysoPC(10:0/0:0)
MLCL(0:0/20:0/20:0/22:1(11Z)) + PC(10:0/10:0) => CL(10:0/20:0/20:0/22:1(11Z)) + LysoPC(10:0/0:0)
MLCL(0:0/20:0/20:0/22:1(9Z)) + PC(10:0/10:0) => CL(10:0/20:0/20:0/22:1(9Z)) + LysoPC(10:0/0:0)
MLCL(0:0/20:0/20:1(11Z)/20:1(11Z)) + PC(10:0/10:0) => CL(10:0/20:0/20:1(11Z)/20:1(11Z)) + LysoPC(10:0/0:0)
MLCL(0:0/20:0/20:1(11Z)/20:1(13Z)) + PC(10:0/10:0) => CL(10:0/20:0/20:1(11Z)/20:1(13Z)) + LysoPC(10:0/0:0)
MLCL(0:0/20:0/20:1(11Z)/22:0) + PC(10:0/10:0) => CL(10:0/20:0/20:1(11Z)/22:0) + LysoPC(10:0/0:0)
MLCL(0:0/20:0/20:1(11Z)/22:1(11Z)) + PC(10:0/10:0) => CL(10:0/20:0/20:1(11Z)/22:1(11Z)) + LysoPC(10:0/0:0)
MLCL(0:0/20:0/20:1(11Z)/22:1(9Z)) + PC(10:0/10:0) => CL(10:0/20:0/20:1(11Z)/22:1(9Z)) + LysoPC(10:0/0:0)
MLCL(0:0/20:0/20:1(13Z)/20:1(11Z)) + PC(10:0/10:0) => CL(10:0/20:0/20:1(13Z)/20:1(11Z)) + LysoPC(10:0/0:0)
MLCL(0:0/20:0/20:1(13Z)/20:1(13Z)) + PC(10:0/10:0) => CL(10:0/20:0/20:1(13Z)/20:1(13Z)) + LysoPC(10:0/0:0)
MLCL(0:0/20:0/20:1(13Z)/22:0) + PC(10:0/10:0) => CL(10:0/20:0/20:1(13Z)/22:0) + LysoPC(10:0/0:0)
MLCL(0:0/20:0/20:1(13Z)/22:1(11Z)) + PC(10:0/10:0) => CL(10:0/20:0/20:1(13Z)/22:1(11Z)) + LysoPC(10:0/0:0)
MLCL(0:0/20:0/20:1(13Z)/22:1(9Z)) + PC(10:0/10:0) => CL(10:0/20:0/20:1(13Z)/22:1(9Z)) + LysoPC(10:0/0:0)
MLCL(0:0/20:1(11Z)/10:0/20:1(11Z)) + PC(10:0/10:0) => CL(10:0/20:1(11Z)/10:0/20:1(11Z)) + LysoPC(10:0/0:0)
MLCL(0:0/20:1(11Z)/10:0/20:1(13Z)) + PC(10:0/10:0) => CL(10:0/20:1(11Z)/10:0/20:1(13Z)) + LysoPC(10:0/0:0)
MLCL(0:0/20:1(11Z)/20:1(11Z)/20:1(11Z)) + PC(10:0/10:0) => CL(10:0/20:1(11Z)/20:1(11Z)/20:1(11Z)) + LysoPC(10:0/0:0)
MLCL(0:0/20:1(11Z)/20:1(11Z)/20:1(13Z)) + PC(10:0/10:0) => CL(10:0/20:1(11Z)/20:1(11Z)/20:1(13Z)) + LysoPC(10:0/0:0)
MLCL(0:0/20:1(11Z)/20:1(11Z)/22:0) + PC(10:0/10:0) => CL(10:0/20:1(11Z)/20:1(11Z)/22:0) + LysoPC(10:0/0:0)
MLCL(0:0/20:1(11Z)/20:1(11Z)/22:1(11Z)) + PC(10:0/10:0) => CL(10:0/20:1(11Z)/20:1(11Z)/22:1(11Z)) + LysoPC(10:0/0:0)
MLCL(0:0/20:1(11Z)/20:1(11Z)/22:1(9Z)) + PC(10:0/10:0) => CL(10:0/20:1(11Z)/20:1(11Z)/22:1(9Z)) + LysoPC(10:0/0:0)
MLCL(0:0/20:1(11Z)/20:1(13Z)/20:1(11Z)) + PC(10:0/10:0) => CL(10:0/20:1(11Z)/20:1(13Z)/20:1(11Z)) + LysoPC(10:0/0:0)
MLCL(0:0/20:1(11Z)/20:1(13Z)/20:1(13Z)) + PC(10:0/10:0) => CL(10:0/20:1(11Z)/20:1(13Z)/20:1(13Z)) + LysoPC(10:0/0:0)
MLCL(0:0/20:1(11Z)/20:1(13Z)/22:0) + PC(10:0/10:0) => CL(10:0/20:1(11Z)/20:1(13Z)/22:0) + LysoPC(10:0/0:0)
MLCL(0:0/20:1(11Z)/20:1(13Z)/22:1(11Z)) + PC(10:0/10:0) => CL(10:0/20:1(11Z)/20:1(13Z)/22:1(11Z)) + LysoPC(10:0/0:0)
MLCL(0:0/20:1(11Z)/20:1(13Z)/22:1(9Z)) + PC(10:0/10:0) => CL(10:0/20:1(11Z)/20:1(13Z)/22:1(9Z)) + LysoPC(10:0/0:0)
MLCL(0:0/20:1(13Z)/10:0/20:1(11Z)) + PC(10:0/10:0) => CL(10:0/20:1(13Z)/10:0/20:1(11Z)) + LysoPC(10:0/0:0)
MLCL(0:0/20:1(13Z)/10:0/20:1(13Z)) + PC(10:0/10:0) => CL(10:0/20:1(13Z)/10:0/20:1(13Z)) + LysoPC(10:0/0:0)
MLCL(0:0/20:1(13Z)/20:1(11Z)/20:1(11Z)) + PC(10:0/10:0) => CL(10:0/20:1(13Z)/20:1(11Z)/20:1(11Z)) + LysoPC(10:0/0:0)
MLCL(0:0/20:1(13Z)/20:1(11Z)/20:1(13Z)) + PC(10:0/10:0) => CL(10:0/20:1(13Z)/20:1(11Z)/20:1(13Z)) + LysoPC(10:0/0:0)
MLCL(0:0/20:1(13Z)/20:1(11Z)/22:0) + PC(10:0/10:0) => CL(10:0/20:1(13Z)/20:1(11Z)/22:0) + LysoPC(10:0/0:0)
MLCL(0:0/20:1(13Z)/20:1(11Z)/22:1(11Z)) + PC(10:0/10:0) => CL(10:0/20:1(13Z)/20:1(11Z)/22:1(11Z)) + LysoPC(10:0/0:0)
MLCL(0:0/20:1(13Z)/20:1(11Z)/22:1(9Z)) + PC(10:0/10:0) => CL(10:0/20:1(13Z)/20:1(11Z)/22:1(9Z)) + LysoPC(10:0/0:0)
MLCL(0:0/20:1(13Z)/20:1(13Z)/20:1(11Z)) + PC(10:0/10:0) => CL(10:0/20:1(13Z)/20:1(13Z)/20:1(11Z)) + LysoPC(10:0/0:0)
MLCL(0:0/20:1(13Z)/20:1(13Z)/20:1(13Z)) + PC(10:0/10:0) => CL(10:0/20:1(13Z)/20:1(13Z)/20:1(13Z)) + LysoPC(10:0/0:0)
MLCL(0:0/20:1(13Z)/20:1(13Z)/22:0) + PC(10:0/10:0) => CL(10:0/20:1(13Z)/20:1(13Z)/22:0) + LysoPC(10:0/0:0)
MLCL(0:0/20:1(13Z)/20:1(13Z)/22:1(11Z)) + PC(10:0/10:0) => CL(10:0/20:1(13Z)/20:1(13Z)/22:1(11Z)) + LysoPC(10:0/0:0)
MLCL(0:0/20:1(13Z)/20:1(13Z)/22:1(9Z)) + PC(10:0/10:0) => CL(10:0/20:1(13Z)/20:1(13Z)/22:1(9Z)) + LysoPC(10:0/0:0)
MLCL(0:0/22:0/10:0/22:0) + PC(10:0/10:0) => CL(10:0/22:0/10:0/22:0) + LysoPC(10:0/0:0)
MLCL(0:0/22:1(11Z)/10:0/22:1(11Z)) + PC(10:0/10:0) => CL(10:0/22:1(11Z)/10:0/22:1(11Z)) + LysoPC(10:0/0:0)
MLCL(0:0/22:1(11Z)/10:0/22:1(9Z)) + PC(10:0/10:0) => CL(10:0/22:1(11Z)/10:0/22:1(9Z)) + LysoPC(10:0/0:0)
MLCL(0:0/22:1(9Z)/10:0/22:1(11Z)) + PC(10:0/10:0) => CL(10:0/22:1(9Z)/10:0/22:1(11Z)) + LysoPC(10:0/0:0)
MLCL(0:0/22:1(9Z)/10:0/22:1(9Z)) + PC(10:0/10:0) => CL(10:0/22:1(9Z)/10:0/22:1(9Z)) + LysoPC(10:0/0:0)
MLCL(0:0/23:1(11Z)/10:0/23:1(11Z)) + PC(10:0/10:0) => CL(10:0/23:1(11Z)/10:0/23:1(11Z)) + LysoPC(10:0/0:0)
MLCL(0:0/23:1(11Z)/10:0/23:1(9Z)) + PC(10:0/10:0) => CL(10:0/23:1(11Z)/10:0/23:1(9Z)) + LysoPC(10:0/0:0)
MLCL(0:0/23:1(9Z)/10:0/23:1(11Z)) + PC(10:0/10:0) => CL(10:0/23:1(9Z)/10:0/23:1(11Z)) + LysoPC(10:0/0:0)
MLCL(0:0/23:1(9Z)/10:0/23:1(9Z)) + PC(10:0/10:0) => CL(10:0/23:1(9Z)/10:0/23:1(9Z)) + LysoPC(10:0/0:0)
MLCL(0:0/24:0/10:0/24:0) + PC(10:0/10:0) => CL(10:0/24:0/10:0/24:0) + LysoPC(10:0/0:0)
MLCL(0:0/24:1(11Z)/10:0/24:1(11Z)) + PC(10:0/10:0) => CL(10:0/24:1(11Z)/10:0/24:1(11Z)) + LysoPC(10:0/0:0)
MLCL(0:0/24:1(11Z)/10:0/24:1(9Z)) + PC(10:0/10:0) => CL(10:0/24:1(11Z)/10:0/24:1(9Z)) + LysoPC(10:0/0:0)
MLCL(0:0/24:1(9Z)/10:0/24:1(11Z)) + PC(10:0/10:0) => CL(10:0/24:1(9Z)/10:0/24:1(11Z)) + LysoPC(10:0/0:0)
MLCL(0:0/24:1(9Z)/10:0/24:1(9Z)) + PC(10:0/10:0) => CL(10:0/24:1(9Z)/10:0/24:1(9Z)) + LysoPC(10:0/0:0)
MLCL(0:0/25:0/10:0/25:0) + PC(10:0/10:0) => CL(10:0/25:0/10:0/25:0) + LysoPC(10:0/0:0)
MLCL(0:0/25:1(11Z)/10:0/25:1(11Z)) + PC(10:0/10:0) => CL(10:0/25:1(11Z)/10:0/25:1(11Z)) + LysoPC(10:0/0:0)
MLCL(0:0/25:1(11Z)/10:0/25:1(9Z)) + PC(10:0/10:0) => CL(10:0/25:1(11Z)/10:0/25:1(9Z)) + LysoPC(10:0/0:0)
MLCL(0:0/25:1(9Z)/10:0/25:1(11Z)) + PC(10:0/10:0) => CL(10:0/25:1(9Z)/10:0/25:1(11Z)) + LysoPC(10:0/0:0)
MLCL(0:0/25:1(9Z)/10:0/25:1(9Z)) + PC(10:0/10:0) => CL(10:0/25:1(9Z)/10:0/25:1(9Z)) + LysoPC(10:0/0:0)
MLCL(0:0/26:0/10:0/26:0) + PC(10:0/10:0) => CL(10:0/26:0/10:0/26:0) + LysoPC(10:0/0:0)
MLCL(0:0/26:1(11Z)/10:0/26:1(11Z)) + PC(10:0/10:0) => CL(10:0/26:1(11Z)/10:0/26:1(11Z)) + LysoPC(10:0/0:0)
MLCL(0:0/26:1(11Z)/10:0/26:1(9Z)) + PC(10:0/10:0) => CL(10:0/26:1(11Z)/10:0/26:1(9Z)) + LysoPC(10:0/0:0)
MLCL(0:0/26:1(9Z)/10:0/26:1(11Z)) + PC(10:0/10:0) => CL(10:0/26:1(9Z)/10:0/26:1(11Z)) + LysoPC(10:0/0:0)
MLCL(0:0/26:1(9Z)/10:0/26:1(9Z)) + PC(10:0/10:0) => CL(10:0/26:1(9Z)/10:0/26:1(9Z)) + LysoPC(10:0/0:0)
MLCL(0:0/12:0/12:0/22:0) + PC(12:0/12:0) => CL(12:0/12:0/12:0/22:0) + LysoPC(12:0/0:0)
MLCL(0:0/12:0/12:0/24:0) + PC(12:0/12:0) => CL(12:0/12:0/12:0/24:0) + LysoPC(12:0/0:0)
MLCL(0:0/12:0/12:0/24:1(11Z)) + PC(12:0/12:0) => CL(12:0/12:0/12:0/24:1(11Z)) + LysoPC(12:0/0:0)
MLCL(0:0/12:0/12:0/24:1(9Z)) + PC(12:0/12:0) => CL(12:0/12:0/12:0/24:1(9Z)) + LysoPC(12:0/0:0)
MLCL(0:0/12:0/12:0/26:0) + PC(12:0/12:0) => CL(12:0/12:0/12:0/26:0) + LysoPC(12:0/0:0)
MLCL(0:0/12:0/12:0/26:1(11Z)) + PC(12:0/12:0) => CL(12:0/12:0/12:0/26:1(11Z)) + LysoPC(12:0/0:0)
MLCL(0:0/12:0/12:0/26:1(9Z)) + PC(12:0/12:0) => CL(12:0/12:0/12:0/26:1(9Z)) + LysoPC(12:0/0:0)
MLCL(0:0/12:0/12:0/28:0) + PC(12:0/12:0) => CL(12:0/12:0/12:0/28:0) + LysoPC(12:0/0:0)
MLCL(0:0/12:0/12:0/28:1(11Z)) + PC(12:0/12:0) => CL(12:0/12:0/12:0/28:1(11Z)) + LysoPC(12:0/0:0)
MLCL(0:0/12:0/12:0/28:1(9Z)) + PC(12:0/12:0) => CL(12:0/12:0/12:0/28:1(9Z)) + LysoPC(12:0/0:0)
MLCL(0:0/12:0/12:0/30:0) + PC(12:0/12:0) => CL(12:0/12:0/12:0/30:0) + LysoPC(12:0/0:0)
MLCL(0:0/12:0/14:0/20:0) + PC(12:0/12:0) => CL(12:0/12:0/14:0/20:0) + LysoPC(12:0/0:0)
MLCL(0:0/12:0/14:0/22:0) + PC(12:0/12:0) => CL(12:0/12:0/14:0/22:0) + LysoPC(12:0/0:0)
MLCL(0:0/12:0/14:0/22:1(11Z)) + PC(12:0/12:0) => CL(12:0/12:0/14:0/22:1(11Z)) + LysoPC(12:0/0:0)
MLCL(0:0/12:0/14:0/22:1(9Z)) + PC(12:0/12:0) => CL(12:0/12:0/14:0/22:1(9Z)) + LysoPC(12:0/0:0)
MLCL(0:0/12:0/14:0/24:0) + PC(12:0/12:0) => CL(12:0/12:0/14:0/24:0) + LysoPC(12:0/0:0)
MLCL(0:0/12:0/14:0/24:1(11Z)) + PC(12:0/12:0) => CL(12:0/12:0/14:0/24:1(11Z)) + LysoPC(12:0/0:0)
MLCL(0:0/12:0/14:0/24:1(9Z)) + PC(12:0/12:0) => CL(12:0/12:0/14:0/24:1(9Z)) + LysoPC(12:0/0:0)
MLCL(0:0/12:0/14:0/26:0) + PC(12:0/12:0) => CL(12:0/12:0/14:0/26:0) + LysoPC(12:0/0:0)
MLCL(0:0/12:0/14:0/26:1(11Z)) + PC(12:0/12:0) => CL(12:0/12:0/14:0/26:1(11Z)) + LysoPC(12:0/0:0)
MLCL(0:0/12:0/14:0/26:1(9Z)) + PC(12:0/12:0) => CL(12:0/12:0/14:0/26:1(9Z)) + LysoPC(12:0/0:0)
MLCL(0:0/12:0/14:0/28:0) + PC(12:0/12:0) => CL(12:0/12:0/14:0/28:0) + LysoPC(12:0/0:0)
MLCL(0:0/12:0/14:0/28:1(11Z)) + PC(12:0/12:0) => CL(12:0/12:0/14:0/28:1(11Z)) + LysoPC(12:0/0:0)
MLCL(0:0/12:0/14:0/28:1(9Z)) + PC(12:0/12:0) => CL(12:0/12:0/14:0/28:1(9Z)) + LysoPC(12:0/0:0)
MLCL(0:0/12:0/14:0/30:0) + PC(12:0/12:0) => CL(12:0/12:0/14:0/30:0) + LysoPC(12:0/0:0)
MLCL(0:0/12:0/14:1(11Z)/22:0) + PC(12:0/12:0) => CL(12:0/12:0/14:1(11Z)/22:0) + LysoPC(12:0/0:0)
MLCL(0:0/12:0/14:1(11Z)/22:1(11Z)) + PC(12:0/12:0) => CL(12:0/12:0/14:1(11Z)/22:1(11Z)) + LysoPC(12:0/0:0)
MLCL(0:0/12:0/14:1(11Z)/22:1(9Z)) + PC(12:0/12:0) => CL(12:0/12:0/14:1(11Z)/22:1(9Z)) + LysoPC(12:0/0:0)
MLCL(0:0/12:0/14:1(11Z)/24:0) + PC(12:0/12:0) => CL(12:0/12:0/14:1(11Z)/24:0) + LysoPC(12:0/0:0)
MLCL(0:0/12:0/14:1(11Z)/24:1(11Z)) + PC(12:0/12:0) => CL(12:0/12:0/14:1(11Z)/24:1(11Z)) + LysoPC(12:0/0:0)
MLCL(0:0/12:0/14:1(11Z)/24:1(9Z)) + PC(12:0/12:0) => CL(12:0/12:0/14:1(11Z)/24:1(9Z)) + LysoPC(12:0/0:0)
MLCL(0:0/12:0/14:1(11Z)/26:0) + PC(12:0/12:0) => CL(12:0/12:0/14:1(11Z)/26:0) + LysoPC(12:0/0:0)
MLCL(0:0/12:0/14:1(11Z)/26:1(11Z)) + PC(12:0/12:0) => CL(12:0/12:0/14:1(11Z)/26:1(11Z)) + LysoPC(12:0/0:0)
MLCL(0:0/12:0/14:1(11Z)/26:1(9Z)) + PC(12:0/12:0) => CL(12:0/12:0/14:1(11Z)/26:1(9Z)) + LysoPC(12:0/0:0)
MLCL(0:0/12:0/14:1(11Z)/28:0) + PC(12:0/12:0) => CL(12:0/12:0/14:1(11Z)/28:0) + LysoPC(12:0/0:0)
MLCL(0:0/12:0/14:1(11Z)/28:1(11Z)) + PC(12:0/12:0) => CL(12:0/12:0/14:1(11Z)/28:1(11Z)) + LysoPC(12:0/0:0)
MLCL(0:0/12:0/14:1(11Z)/28:1(9Z)) + PC(12:0/12:0) => CL(12:0/12:0/14:1(11Z)/28:1(9Z)) + LysoPC(12:0/0:0)
MLCL(0:0/12:0/14:1(11Z)/30:0) + PC(12:0/12:0) => CL(12:0/12:0/14:1(11Z)/30:0) + LysoPC(12:0/0:0)
MLCL(0:0/12:0/14:1(9Z)/22:0) + PC(12:0/12:0) => CL(12:0/12:0/14:1(9Z)/22:0) + LysoPC(12:0/0:0)
MLCL(0:0/12:0/14:1(9Z)/22:1(11Z)) + PC(12:0/12:0) => CL(12:0/12:0/14:1(9Z)/22:1(11Z)) + LysoPC(12:0/0:0)
MLCL(0:0/12:0/14:1(9Z)/22:1(9Z)) + PC(12:0/12:0) => CL(12:0/12:0/14:1(9Z)/22:1(9Z)) + LysoPC(12:0/0:0)
MLCL(0:0/12:0/14:1(9Z)/24:0) + PC(12:0/12:0) => CL(12:0/12:0/14:1(9Z)/24:0) + LysoPC(12:0/0:0)
MLCL(0:0/12:0/14:1(9Z)/24:1(11Z)) + PC(12:0/12:0) => CL(12:0/12:0/14:1(9Z)/24:1(11Z)) + LysoPC(12:0/0:0)
MLCL(0:0/12:0/14:1(9Z)/24:1(9Z)) + PC(12:0/12:0) => CL(12:0/12:0/14:1(9Z)/24:1(9Z)) + LysoPC(12:0/0:0)
MLCL(0:0/12:0/14:1(9Z)/26:0) + PC(12:0/12:0) => CL(12:0/12:0/14:1(9Z)/26:0) + LysoPC(12:0/0:0)
MLCL(0:0/12:0/14:1(9Z)/26:1(11Z)) + PC(12:0/12:0) => CL(12:0/12:0/14:1(9Z)/26:1(11Z)) + LysoPC(12:0/0:0)
MLCL(0:0/12:0/14:1(9Z)/26:1(9Z)) + PC(12:0/12:0) => CL(12:0/12:0/14:1(9Z)/26:1(9Z)) + LysoPC(12:0/0:0)
MLCL(0:0/12:0/14:1(9Z)/28:0) + PC(12:0/12:0) => CL(12:0/12:0/14:1(9Z)/28:0) + LysoPC(12:0/0:0)
MLCL(0:0/12:0/14:1(9Z)/28:1(11Z)) + PC(12:0/12:0) => CL(12:0/12:0/14:1(9Z)/28:1(11Z)) + LysoPC(12:0/0:0)
MLCL(0:0/12:0/14:1(9Z)/28:1(9Z)) + PC(12:0/12:0) => CL(12:0/12:0/14:1(9Z)/28:1(9Z)) + LysoPC(12:0/0:0)
MLCL(0:0/12:0/14:1(9Z)/30:0) + PC(12:0/12:0) => CL(12:0/12:0/14:1(9Z)/30:0) + LysoPC(12:0/0:0)
MLCL(0:0/12:0/15:0/23:1(11Z)) + PC(12:0/12:0) => CL(12:0/12:0/15:0/23:1(11Z)) + LysoPC(12:0/0:0)
MLCL(0:0/12:0/15:0/23:1(9Z)) + PC(12:0/12:0) => CL(12:0/12:0/15:0/23:1(9Z)) + LysoPC(12:0/0:0)
MLCL(0:0/12:0/15:0/25:0) + PC(12:0/12:0) => CL(12:0/12:0/15:0/25:0) + LysoPC(12:0/0:0)
MLCL(0:0/12:0/15:0/25:1(11Z)) + PC(12:0/12:0) => CL(12:0/12:0/15:0/25:1(11Z)) + LysoPC(12:0/0:0)
MLCL(0:0/12:0/15:0/25:1(9Z)) + PC(12:0/12:0) => CL(12:0/12:0/15:0/25:1(9Z)) + LysoPC(12:0/0:0)
MLCL(0:0/12:0/15:0/27:0) + PC(12:0/12:0) => CL(12:0/12:0/15:0/27:0) + LysoPC(12:0/0:0)
MLCL(0:0/12:0/15:0/27:1(11Z)) + PC(12:0/12:0) => CL(12:0/12:0/15:0/27:1(11Z)) + LysoPC(12:0/0:0)
MLCL(0:0/12:0/15:0/27:1(9Z)) + PC(12:0/12:0) => CL(12:0/12:0/15:0/27:1(9Z)) + LysoPC(12:0/0:0)
MLCL(0:0/12:0/15:0/29:0) + PC(12:0/12:0) => CL(12:0/12:0/15:0/29:0) + LysoPC(12:0/0:0)
MLCL(0:0/12:0/15:1(11Z)/23:1(11Z)) + PC(12:0/12:0) => CL(12:0/12:0/15:1(11Z)/23:1(11Z)) + LysoPC(12:0/0:0)
MLCL(0:0/12:0/15:1(11Z)/23:1(9Z)) + PC(12:0/12:0) => CL(12:0/12:0/15:1(11Z)/23:1(9Z)) + LysoPC(12:0/0:0)
MLCL(0:0/12:0/15:1(11Z)/25:0) + PC(12:0/12:0) => CL(12:0/12:0/15:1(11Z)/25:0) + LysoPC(12:0/0:0)
MLCL(0:0/12:0/15:1(11Z)/25:1(11Z)) + PC(12:0/12:0) => CL(12:0/12:0/15:1(11Z)/25:1(11Z)) + LysoPC(12:0/0:0)
MLCL(0:0/12:0/15:1(11Z)/25:1(9Z)) + PC(12:0/12:0) => CL(12:0/12:0/15:1(11Z)/25:1(9Z)) + LysoPC(12:0/0:0)
MLCL(0:0/12:0/15:1(11Z)/27:0) + PC(12:0/12:0) => CL(12:0/12:0/15:1(11Z)/27:0) + LysoPC(12:0/0:0)
MLCL(0:0/12:0/15:1(11Z)/27:1(11Z)) + PC(12:0/12:0) => CL(12:0/12:0/15:1(11Z)/27:1(11Z)) + LysoPC(12:0/0:0)
MLCL(0:0/12:0/15:1(11Z)/27:1(9Z)) + PC(12:0/12:0) => CL(12:0/12:0/15:1(11Z)/27:1(9Z)) + LysoPC(12:0/0:0)
MLCL(0:0/12:0/15:1(11Z)/29:0) + PC(12:0/12:0) => CL(12:0/12:0/15:1(11Z)/29:0) + LysoPC(12:0/0:0)
MLCL(0:0/12:0/15:1(9Z)/23:1(11Z)) + PC(12:0/12:0) => CL(12:0/12:0/15:1(9Z)/23:1(11Z)) + LysoPC(12:0/0:0)
MLCL(0:0/12:0/15:1(9Z)/23:1(9Z)) + PC(12:0/12:0) => CL(12:0/12:0/15:1(9Z)/23:1(9Z)) + LysoPC(12:0/0:0)
MLCL(0:0/12:0/15:1(9Z)/25:0) + PC(12:0/12:0) => CL(12:0/12:0/15:1(9Z)/25:0) + LysoPC(12:0/0:0)
MLCL(0:0/12:0/15:1(9Z)/25:1(11Z)) + PC(12:0/12:0) => CL(12:0/12:0/15:1(9Z)/25:1(11Z)) + LysoPC(12:0/0:0)
MLCL(0:0/12:0/15:1(9Z)/25:1(9Z)) + PC(12:0/12:0) => CL(12:0/12:0/15:1(9Z)/25:1(9Z)) + LysoPC(12:0/0:0)
MLCL(0:0/12:0/15:1(9Z)/27:0) + PC(12:0/12:0) => CL(12:0/12:0/15:1(9Z)/27:0) + LysoPC(12:0/0:0)
MLCL(0:0/12:0/15:1(9Z)/27:1(11Z)) + PC(12:0/12:0) => CL(12:0/12:0/15:1(9Z)/27:1(11Z)) + LysoPC(12:0/0:0)
MLCL(0:0/12:0/15:1(9Z)/27:1(9Z)) + PC(12:0/12:0) => CL(12:0/12:0/15:1(9Z)/27:1(9Z)) + LysoPC(12:0/0:0)
MLCL(0:0/12:0/15:1(9Z)/29:0) + PC(12:0/12:0) => CL(12:0/12:0/15:1(9Z)/29:0) + LysoPC(12:0/0:0)
MLCL(0:0/12:0/16:0/18:0) + PC(12:0/12:0) => CL(12:0/12:0/16:0/18:0) + LysoPC(12:0/0:0)
MLCL(0:0/12:0/16:0/20:0) + PC(12:0/12:0) => CL(12:0/12:0/16:0/20:0) + LysoPC(12:0/0:0)
MLCL(0:0/12:0/16:0/20:1(11Z)) + PC(12:0/12:0) => CL(12:0/12:0/16:0/20:1(11Z)) + LysoPC(12:0/0:0)
MLCL(0:0/12:0/16:0/20:1(13Z)) + PC(12:0/12:0) => CL(12:0/12:0/16:0/20:1(13Z)) + LysoPC(12:0/0:0)
MLCL(0:0/12:0/16:0/22:0) + PC(12:0/12:0) => CL(12:0/12:0/16:0/22:0) + LysoPC(12:0/0:0)
MLCL(0:0/12:0/16:0/22:1(11Z)) + PC(12:0/12:0) => CL(12:0/12:0/16:0/22:1(11Z)) + LysoPC(12:0/0:0)
MLCL(0:0/12:0/16:0/22:1(9Z)) + PC(12:0/12:0) => CL(12:0/12:0/16:0/22:1(9Z)) + LysoPC(12:0/0:0)
MLCL(0:0/12:0/16:0/24:0) + PC(12:0/12:0) => CL(12:0/12:0/16:0/24:0) + LysoPC(12:0/0:0)
MLCL(0:0/12:0/16:0/24:1(11Z)) + PC(12:0/12:0) => CL(12:0/12:0/16:0/24:1(11Z)) + LysoPC(12:0/0:0)
MLCL(0:0/12:0/16:0/24:1(9Z)) + PC(12:0/12:0) => CL(12:0/12:0/16:0/24:1(9Z)) + LysoPC(12:0/0:0)
MLCL(0:0/12:0/16:0/26:0) + PC(12:0/12:0) => CL(12:0/12:0/16:0/26:0) + LysoPC(12:0/0:0)
MLCL(0:0/12:0/16:0/26:1(11Z)) + PC(12:0/12:0) => CL(12:0/12:0/16:0/26:1(11Z)) + LysoPC(12:0/0:0)
MLCL(0:0/12:0/16:0/26:1(9Z)) + PC(12:0/12:0) => CL(12:0/12:0/16:0/26:1(9Z)) + LysoPC(12:0/0:0)
MLCL(0:0/12:0/16:0/28:0) + PC(12:0/12:0) => CL(12:0/12:0/16:0/28:0) + LysoPC(12:0/0:0)
MLCL(0:0/12:0/16:0/28:1(11Z)) + PC(12:0/12:0) => CL(12:0/12:0/16:0/28:1(11Z)) + LysoPC(12:0/0:0)
MLCL(0:0/12:0/16:0/28:1(9Z)) + PC(12:0/12:0) => CL(12:0/12:0/16:0/28:1(9Z)) + LysoPC(12:0/0:0)
MLCL(0:0/12:0/16:0/30:0) + PC(12:0/12:0) => CL(12:0/12:0/16:0/30:0) + LysoPC(12:0/0:0)
MLCL(0:0/12:0/16:1(11Z)/20:0) + PC(12:0/12:0) => CL(12:0/12:0/16:1(11Z)/20:0) + LysoPC(12:0/0:0)
MLCL(0:0/12:0/16:1(11Z)/20:1(11Z)) + PC(12:0/12:0) => CL(12:0/12:0/16:1(11Z)/20:1(11Z)) + LysoPC(12:0/0:0)
MLCL(0:0/12:0/16:1(11Z)/20:1(13Z)) + PC(12:0/12:0) => CL(12:0/12:0/16:1(11Z)/20:1(13Z)) + LysoPC(12:0/0:0)
MLCL(0:0/12:0/16:1(11Z)/22:0) + PC(12:0/12:0) => CL(12:0/12:0/16:1(11Z)/22:0) + LysoPC(12:0/0:0)
MLCL(0:0/12:0/16:1(11Z)/22:1(11Z)) + PC(12:0/12:0) => CL(12:0/12:0/16:1(11Z)/22:1(11Z)) + LysoPC(12:0/0:0)
MLCL(0:0/12:0/16:1(11Z)/22:1(9Z)) + PC(12:0/12:0) => CL(12:0/12:0/16:1(11Z)/22:1(9Z)) + LysoPC(12:0/0:0)
MLCL(0:0/12:0/16:1(11Z)/24:0) + PC(12:0/12:0) => CL(12:0/12:0/16:1(11Z)/24:0) + LysoPC(12:0/0:0)
MLCL(0:0/12:0/16:1(11Z)/24:1(11Z)) + PC(12:0/12:0) => CL(12:0/12:0/16:1(11Z)/24:1(11Z)) + LysoPC(12:0/0:0)
MLCL(0:0/12:0/16:1(11Z)/24:1(9Z)) + PC(12:0/12:0) => CL(12:0/12:0/16:1(11Z)/24:1(9Z)) + LysoPC(12:0/0:0)
MLCL(0:0/12:0/16:1(11Z)/26:0) + PC(12:0/12:0) => CL(12:0/12:0/16:1(11Z)/26:0) + LysoPC(12:0/0:0)
MLCL(0:0/12:0/16:1(11Z)/26:1(11Z)) + PC(12:0/12:0) => CL(12:0/12:0/16:1(11Z)/26:1(11Z)) + LysoPC(12:0/0:0)
MLCL(0:0/12:0/16:1(11Z)/26:1(9Z)) + PC(12:0/12:0) => CL(12:0/12:0/16:1(11Z)/26:1(9Z)) + LysoPC(12:0/0:0)
MLCL(0:0/12:0/16:1(11Z)/28:0) + PC(12:0/12:0) => CL(12:0/12:0/16:1(11Z)/28:0) + LysoPC(12:0/0:0)
MLCL(0:0/12:0/16:1(11Z)/28:1(11Z)) + PC(12:0/12:0) => CL(12:0/12:0/16:1(11Z)/28:1(11Z)) + LysoPC(12:0/0:0)
MLCL(0:0/12:0/16:1(11Z)/28:1(9Z)) + PC(12:0/12:0) => CL(12:0/12:0/16:1(11Z)/28:1(9Z)) + LysoPC(12:0/0:0)
MLCL(0:0/12:0/16:1(11Z)/30:0) + PC(12:0/12:0) => CL(12:0/12:0/16:1(11Z)/30:0) + LysoPC(12:0/0:0)
MLCL(0:0/12:0/16:1(9Z)/20:0) + PC(12:0/12:0) => CL(12:0/12:0/16:1(9Z)/20:0) + LysoPC(12:0/0:0)
MLCL(0:0/12:0/16:1(9Z)/20:1(11Z)) + PC(12:0/12:0) => CL(12:0/12:0/16:1(9Z)/20:1(11Z)) + LysoPC(12:0/0:0)
MLCL(0:0/12:0/16:1(9Z)/20:1(13Z)) + PC(12:0/12:0) => CL(12:0/12:0/16:1(9Z)/20:1(13Z)) + LysoPC(12:0/0:0)
MLCL(0:0/12:0/16:1(9Z)/22:0) + PC(12:0/12:0) => CL(12:0/12:0/16:1(9Z)/22:0) + LysoPC(12:0/0:0)
MLCL(0:0/12:0/16:1(9Z)/22:1(11Z)) + PC(12:0/12:0) => CL(12:0/12:0/16:1(9Z)/22:1(11Z)) + LysoPC(12:0/0:0)
MLCL(0:0/12:0/16:1(9Z)/22:1(9Z)) + PC(12:0/12:0) => CL(12:0/12:0/16:1(9Z)/22:1(9Z)) + LysoPC(12:0/0:0)
MLCL(0:0/12:0/16:1(9Z)/24:0) + PC(12:0/12:0) => CL(12:0/12:0/16:1(9Z)/24:0) + LysoPC(12:0/0:0)
MLCL(0:0/12:0/16:1(9Z)/24:1(11Z)) + PC(12:0/12:0) => CL(12:0/12:0/16:1(9Z)/24:1(11Z)) + LysoPC(12:0/0:0)
MLCL(0:0/12:0/16:1(9Z)/24:1(9Z)) + PC(12:0/12:0) => CL(12:0/12:0/16:1(9Z)/24:1(9Z)) + LysoPC(12:0/0:0)
MLCL(0:0/12:0/16:1(9Z)/26:0) + PC(12:0/12:0) => CL(12:0/12:0/16:1(9Z)/26:0) + LysoPC(12:0/0:0)
MLCL(0:0/12:0/16:1(9Z)/26:1(11Z)) + PC(12:0/12:0) => CL(12:0/12:0/16:1(9Z)/26:1(11Z)) + LysoPC(12:0/0:0)
MLCL(0:0/12:0/16:1(9Z)/26:1(9Z)) + PC(12:0/12:0) => CL(12:0/12:0/16:1(9Z)/26:1(9Z)) + LysoPC(12:0/0:0)
MLCL(0:0/12:0/16:1(9Z)/28:0) + PC(12:0/12:0) => CL(12:0/12:0/16:1(9Z)/28:0) + LysoPC(12:0/0:0)
MLCL(0:0/12:0/16:1(9Z)/28:1(11Z)) + PC(12:0/12:0) => CL(12:0/12:0/16:1(9Z)/28:1(11Z)) + LysoPC(12:0/0:0)
MLCL(0:0/12:0/16:1(9Z)/28:1(9Z)) + PC(12:0/12:0) => CL(12:0/12:0/16:1(9Z)/28:1(9Z)) + LysoPC(12:0/0:0)
MLCL(0:0/12:0/16:1(9Z)/30:0) + PC(12:0/12:0) => CL(12:0/12:0/16:1(9Z)/30:0) + LysoPC(12:0/0:0)
MLCL(0:0/12:0/18:0/18:1(11Z)) + PC(12:0/12:0) => CL(12:0/12:0/18:0/18:1(11Z)) + LysoPC(12:0/0:0)
MLCL(0:0/12:0/18:0/18:1(9Z)) + PC(12:0/12:0) => CL(12:0/12:0/18:0/18:1(9Z)) + LysoPC(12:0/0:0)
MLCL(0:0/12:0/18:0/20:0) + PC(12:0/12:0) => CL(12:0/12:0/18:0/20:0) + LysoPC(12:0/0:0)
MLCL(0:0/12:0/18:0/20:1(11Z)) + PC(12:0/12:0) => CL(12:0/12:0/18:0/20:1(11Z)) + LysoPC(12:0/0:0)
MLCL(0:0/12:0/18:0/20:1(13Z)) + PC(12:0/12:0) => CL(12:0/12:0/18:0/20:1(13Z)) + LysoPC(12:0/0:0)
MLCL(0:0/12:0/18:0/22:0) + PC(12:0/12:0) => CL(12:0/12:0/18:0/22:0) + LysoPC(12:0/0:0)
MLCL(0:0/12:0/18:0/22:1(11Z)) + PC(12:0/12:0) => CL(12:0/12:0/18:0/22:1(11Z)) + LysoPC(12:0/0:0)
MLCL(0:0/12:0/18:0/22:1(9Z)) + PC(12:0/12:0) => CL(12:0/12:0/18:0/22:1(9Z)) + LysoPC(12:0/0:0)
MLCL(0:0/12:0/18:0/24:0) + PC(12:0/12:0) => CL(12:0/12:0/18:0/24:0) + LysoPC(12:0/0:0)
MLCL(0:0/12:0/18:0/24:1(11Z)) + PC(12:0/12:0) => CL(12:0/12:0/18:0/24:1(11Z)) + LysoPC(12:0/0:0)
MLCL(0:0/12:0/18:0/24:1(9Z)) + PC(12:0/12:0) => CL(12:0/12:0/18:0/24:1(9Z)) + LysoPC(12:0/0:0)
MLCL(0:0/12:0/18:0/26:0) + PC(12:0/12:0) => CL(12:0/12:0/18:0/26:0) + LysoPC(12:0/0:0)
MLCL(0:0/12:0/18:0/26:1(11Z)) + PC(12:0/12:0) => CL(12:0/12:0/18:0/26:1(11Z)) + LysoPC(12:0/0:0)
MLCL(0:0/12:0/18:0/26:1(9Z)) + PC(12:0/12:0) => CL(12:0/12:0/18:0/26:1(9Z)) + LysoPC(12:0/0:0)
MLCL(0:0/12:0/18:0/28:0) + PC(12:0/12:0) => CL(12:0/12:0/18:0/28:0) + LysoPC(12:0/0:0)
MLCL(0:0/12:0/18:0/28:1(11Z)) + PC(12:0/12:0) => CL(12:0/12:0/18:0/28:1(11Z)) + LysoPC(12:0/0:0)
MLCL(0:0/12:0/18:0/28:1(9Z)) + PC(12:0/12:0) => CL(12:0/12:0/18:0/28:1(9Z)) + LysoPC(12:0/0:0)